One subsystem of Generated by homology with MetaCyc database (JunGeng/Microbiota-D3), a genome-scale metabolic model of Eubacterium ventriosum ATCC 27560: 3 reactions and 3 genes.

1. UDP-N-acetylmuramoyl-L-alanyl-D-glutamyl-meso-2,6-diaminopimelyl-D-alanyl-D-alanine:di-trans,poly-cis-undecaprenyl phosphate phospho-N-acetylmuramoyl-pentapeptide-transferase, EC 2.7.8.13
   UDP-N-acetyl-alpha-D-muramoyl-L-alanyl-gamma-D-glutamyl-L-lysyl-D-alanyl-D-alanine + di-trans,octa-cis-undecaprenyl phosphate <=> undecaprenyl-diphospho-N-acetylmuramoyl-L-alanyl-gamma-D-glutamyl-L-lysyl- D-alanyl-D-alanine + UMP  (system)
   Genes: mraY

2. UDP-N-acetylglucosamine--N-acetylmuramyl-(pentapeptide) pyrophosphoryl-undecaprenol N-acetylglucosamine transferase, EC 2.4.1.227
   undecaprenyl-diphospho-N-acetylmuramoyl-L-alanyl-gamma-D-glutamyl-L-lysyl- D-alanyl-D-alanine + UDP-N-acetyl-alpha-D-glucosamine => ditrans,octacis-undecaprenyldiphospho-N-acetyl-(N-acetyl-beta-D-glucosaminyl)muramoyl-L-alanyl-gamma-D-glutamyl-L-lysyl-D-alanyl-D-alanine + H+ + UDP  (system)
   Genes: NQ558_RS02615

3. peptidoglycan glycosyltransferase, EC 2.4.1.129
   2 ditrans,octacis-undecaprenyldiphospho-N-acetyl-(N-acetylglucosaminyl)muramoyl-L-alanyl-gamma-D-isoglutaminyl-L-lysyl-(glycyl)5-D-alanyl-D-alanine => a peptidoglycan dimer (S. aureus) + H+ + di-trans,octa-cis-undecaprenyl diphosphate  (system)
   Genes: NQ558_RS06775

Genes: NQ558_RS02615, mraY, NQ558_RS06775

Subsystem: peptidoglycan biosynthesis II (staphylococci)